Psychrobacter_sp__A36_bc80__testmultiplegenomes_RAST_fbamodel_SEED_model (TheMEMOLab/SalmonMicrobialGenomeAtlas_SMGA): Thiamine metabolism
Organism: Psychrobacter sp.
8 reactions and 7 genes.
The model file names no subsystems; reactions are grouped by the subsystem or pathway that their identifiers have in BiGG, VMH, KEGG or MetaCyc, so a group may be only a fragment of its pathway.

1. ATP:4-amino-5-hydroxymethyl-2-methylpyrimidine 5-phosphotransferase, EC 2.7.1.49
   ATP + Toxopyrimidine => ADP + H+ + 4-Amino-5-phosphomethyl-2-methylpyrimidine  (cytosol_0)
   Genes: Psychrobacter_sp._A36_bc80__testmultiplegenomes.RAST.CDS.354

2. ATP:4-amino-2-methyl-5-phosphomethylpyrimidine phosphotransferase, EC 2.7.4.7
   ATP + H+ + 4-Amino-5-phosphomethyl-2-methylpyrimidine => ADP + 4-Amino-2-methyl-5-diphosphomethylpyrimidine  (cytosol_0)
   Genes: Psychrobacter_sp._A36_bc80__testmultiplegenomes.RAST.CDS.354

3. 2 methyl 4 amino 5 hydroxymethylpyrimidine diphosphate 4 methyl 5 2 phosphoethyl thiazole 2 methyl 4 aminopyridine 5 methenyltransferase, EC 2.5.1.3
   4-Methyl-5--2-phosphoethyl-thiazole + 4-Amino-2-methyl-5-diphosphomethylpyrimidine => PPi + Thiamine phosphate  (cytosol_0)
   Genes: Psychrobacter_sp._A36_bc80__testmultiplegenomes.RAST.CDS.3319

4. ATP:thiamin-phosphate phosphotransferase, EC 2.7.4.16
   ATP + H+ + Thiamine phosphate => ADP + TPP  (cytosol_0)
   Genes: Psychrobacter_sp._A36_bc80__testmultiplegenomes.RAST.CDS.914

5. thiamine phosphate diphosphorylase, EC 2.5.1.3
   2 H+ + 4-Amino-2-methyl-5-diphosphomethylpyrimidine + 2-(2-Carboxy-4-methylthiazol-5-yl)ethyl phosphate => CO2 + PPi + Thiamine phosphate  (cytosol_0)
   Genes: Psychrobacter_sp._A36_bc80__testmultiplegenomes.RAST.CDS.3319

6. thiC gene name, EC 4.1.99.17
   S-Adenosyl-L-methionine + AIR <=> Formate + L-Methionine + H+ + CO + 4-Amino-5-phosphomethyl-2-methylpyrimidine + 5'-Deoxyadenosine  (cytosol_0)
   Genes: Psychrobacter_sp._A36_bc80__testmultiplegenomes.RAST.CDS.550 or Psychrobacter_sp._A36_bc80__testmultiplegenomes.RAST.CDS.549

7. 1-Deoxy-D-xylulose-5-phosphate pyruvate-lyase (carboxylating), EC 2.2.1.7
   Pyruvate + H+ + Glyceraldehyde3-phosphate => CO2 + 1-deoxy-D-xylulose5-phosphate  (cytosol_0)
   Genes: Psychrobacter_sp._A36_bc80__testmultiplegenomes.RAST.CDS.251 or Psychrobacter_sp._A36_bc80__testmultiplegenomes.RAST.CDS.250

8. ATP:thiamine phosphotransferase, EC 2.7.1.89
   ATP + Thiamin => Thiamine phosphate + H+ + ADP  (cytosol_0)
   Genes: unknown gene